A KEGG organism pathway
Organism: Clavispora lusitaniae ATCC 42720 (Eukaryotes > Fungi > Ascomycetes > Pichiomycetes)
Genes are placed on KEGG's reference pathway by orthology. The organism may not use every step.

Reaction sequence 1
1) beta-D-Glucose 6-phosphate <=> D-Glucono-1,5-lactone 6-phosphate. beta-D-Glucose 6-phosphate + NADP+ <=> D-Glucono-1,5-lactone 6-phosphate + NADPH + H+ (R02736, EC 1.1.1.363, 1.1.1.49). Catalysed by glucose-6-phosphate 1-dehydrogenase: CLUG_01870. Alternatively: beta-D-Glucose 6-phosphate + NAD+ <=> D-Glucono-1,5-lactone 6-phosphate + NADH + H+ (R10907, EC 1.1.1.363). Catalysed by glucose-6-phosphate 1-dehydrogenase: CLUG_01870.
2) D-Glucono-1,5-lactone 6-phosphate <=> 6-Phospho-D-gluconate. D-Glucono-1,5-lactone 6-phosphate + H2O <=> 6-Phospho-D-gluconate (R02035, EC 3.1.1.31). Catalysed by 6-phosphogluconolactonase: CLUG_02480, CLUG_02954.
3) 6-Phospho-D-gluconate <=> D-Ribulose 5-phosphate. 6-Phospho-D-gluconate + NADP+ <=> D-Ribulose 5-phosphate + CO2 + NADPH + H+ (R01528, EC 1.1.1.44). Catalysed by 6-phosphogluconate dehydrogenase: CLUG_04244. Alternatively: 6-Phospho-D-gluconate + NAD+ <=> D-Ribulose 5-phosphate + CO2 + NADH + H+ (R10221, EC 1.1.1.343). Catalysed by 6-phosphogluconate dehydrogenase: CLUG_04244.
4) D-Ribulose 5-phosphate <=> D-Xylulose 5-phosphate (R01529, EC 5.1.3.1). Catalysed by ribulose-phosphate 3-epimerase: CLUG_01064.
5) From the product of step 3: D-Ribulose 5-phosphate <=> D-Ribose 5-phosphate. D-Ribose 5-phosphate <=> D-Ribulose 5-phosphate (R01056, EC 5.3.1.6). Catalysed by ribose 5-phosphate isomerase A: CLUG_02800.
6) D-Ribose 5-phosphate + D-Xylulose 5-phosphate <=> Sedoheptulose 7-phosphate + D-Glyceraldehyde 3-phosphate. Sedoheptulose 7-phosphate + D-Glyceraldehyde 3-phosphate <=> D-Ribose 5-phosphate + D-Xylulose 5-phosphate (R01641, EC 2.2.1.1). Catalysed by transketolase: CLUG_00170.
7) Sedoheptulose 7-phosphate + D-Glyceraldehyde 3-phosphate <=> D-Erythrose 4-phosphate + D-Fructose 6-phosphate (R08575, EC 2.2.1.2). Catalysed by transaldolase: CLUG_02106.
8) D-Erythrose 4-phosphate + D-Xylulose 5-phosphate <=> D-Fructose 6-phosphate + D-Glyceraldehyde 3-phosphate. D-Fructose 6-phosphate + D-Glyceraldehyde 3-phosphate <=> D-Erythrose 4-phosphate + D-Xylulose 5-phosphate (R01067, EC 2.2.1.1). Catalysed by transketolase: CLUG_00170.
9) D-Fructose 6-phosphate <=> alpha-D-Glucose 6-phosphate. alpha-D-Glucose 6-phosphate <=> D-Fructose 6-phosphate (R13199, EC 5.3.1.9). Catalysed by glucose-6-phosphate isomerase: CLUG_01139.
10) alpha-D-Glucose 6-phosphate <=> beta-D-Glucose 6-phosphate (R02739, EC 5.1.3.15, 5.3.1.9). Catalysed by glucose-6-phosphate 1-epimerase: CLUG_02696; glucose-6-phosphate isomerase: CLUG_01139.

Reaction sequence 2 (genes listed for only part of it)
1) CO2 + D-Ribulose 1,5-bisphosphate <=> 3-Phospho-D-glycerate. Reaction R00024. No gene is listed for this step.
2) 3-Phospho-D-glycerate <=> 3-Phospho-D-glyceroyl phosphate. ATP + 3-Phospho-D-glycerate <=> ADP + 3-Phospho-D-glyceroyl phosphate (R01512, EC 2.7.2.3). Catalysed by phosphoglycerate kinase: CLUG_03695.
3) 3-Phospho-D-glyceroyl phosphate <=> D-Glyceraldehyde 3-phosphate. D-Glyceraldehyde 3-phosphate + Orthophosphate + NAD+ <=> 3-Phospho-D-glyceroyl phosphate + NADH + H+ (R01061, EC 1.2.1.12). Catalysed by glyceraldehyde 3-phosphate dehydrogenase (phosphorylating): CLUG_03423, CLUG_03499.
4) D-Glyceraldehyde 3-phosphate <=> Glycerone phosphate (R01015, EC 5.3.1.1). Catalysed by triosephosphate isomerase (TIM): CLUG_03683.
5) D-Glyceraldehyde 3-phosphate + Glycerone phosphate <=> D-Fructose 1,6-bisphosphate. D-Fructose 1,6-bisphosphate <=> Glycerone phosphate + D-Glyceraldehyde 3-phosphate (R01068, EC 4.1.2.13). Catalysed by fructose-bisphosphate aldolase, class II: CLUG_02126.
6) D-Fructose 1,6-bisphosphate <=> D-Fructose 6-phosphate. D-Fructose 1,6-bisphosphate + H2O <=> D-Fructose 6-phosphate + Orthophosphate (R00762, EC 3.1.3.11). Catalysed by fructose-1,6-bisphosphatase I: CLUG_02511.
7) D-Fructose 6-phosphate + D-Glyceraldehyde 3-phosphate <=> D-Erythrose 4-phosphate + D-Xylulose 5-phosphate. Reaction R01067 (CLUG_00170), as in step 8 of reaction sequence 1.
8) D-Erythrose 4-phosphate + Glycerone phosphate <=> Sedoheptulose 1,7-bisphosphate. Sedoheptulose 1,7-bisphosphate <=> Glycerone phosphate + D-Erythrose 4-phosphate (R01829, EC 4.1.2.13). Catalysed by fructose-bisphosphate aldolase, class II: CLUG_02126.
9) From the product of step 7: D-Erythrose 4-phosphate + D-Fructose 6-phosphate <=> Sedoheptulose 7-phosphate + D-Glyceraldehyde 3-phosphate. Reaction R08575 (CLUG_02106), as in step 7 of reaction sequence 1.
10) From the product of step 8: Sedoheptulose 1,7-bisphosphate <=> Sedoheptulose 7-phosphate. Reaction R01845. No gene is listed for this step.
11) Sedoheptulose 7-phosphate + D-Glyceraldehyde 3-phosphate <=> D-Ribose 5-phosphate + D-Xylulose 5-phosphate. Reaction R01641 (CLUG_00170), as in step 6 of reaction sequence 1.
12) D-Ribose 5-phosphate <=> D-Ribulose 5-phosphate. Reaction R01056 (CLUG_02800), as in step 5 of reaction sequence 1.
13) From the product of step 11: D-Xylulose 5-phosphate <=> D-Ribulose 5-phosphate. Reaction R01529 (CLUG_01064), as in step 4 of reaction sequence 1.
14) D-Ribulose 5-phosphate <=> D-Ribulose 1,5-bisphosphate. Reaction R01523. No gene is listed for this step.

Reaction sequence 3
1) Sulfate <=> Adenylyl sulfate. ATP + Sulfate <=> Diphosphate + Adenylyl sulfate (R00529, EC 2.7.7.4). Catalysed by sulfate adenylyltransferase: CLUG_04243.
2) Adenylyl sulfate <=> 3'-Phosphoadenylyl sulfate. ATP + Adenylyl sulfate <=> ADP + 3'-Phosphoadenylyl sulfate (R00509, EC 2.7.1.25). Catalysed by adenylylsulfate kinase: CLUG_05227.
3) 3'-Phosphoadenylyl sulfate <=> Sulfite. Thioredoxin + 3'-Phosphoadenylyl sulfate <=> Thioredoxin disulfide + Sulfite + Adenosine 3',5'-bisphosphate (R02021, EC 1.8.4.8). Catalysed by phosphoadenosine phosphosulfate reductase: CLUG_02703.
4) Sulfite <=> Hydrogen sulfide. Hydrogen sulfide + 3 NADP+ + 3 H2O <=> Sulfite + 3 NADPH + 3 H+ (R00858, EC 1.8.1.2). Catalysed by sulfite reductase (NADPH) hemoprotein beta-component: CLUG_03502.

Reaction sequence 4 (genes listed for only part of it)
1) Phosphoenolpyruvate <=> Oxaloacetate. Reaction R00345. No gene is listed for this step.
2) Oxaloacetate <=> L-Aspartate. L-Aspartate + 2-Oxoglutarate <=> Oxaloacetate + L-Glutamate (R00355, EC 2.6.1.1). Catalysed by aspartate aminotransferase, cytoplasmic: CLUG_01486, CLUG_04333; aspartate aminotransferase, mitochondrial: CLUG_00422.
3) L-Aspartate <=> Oxaloacetate. Reaction R00355 (CLUG_01486, CLUG_04333, CLUG_00422), as in step 2 of reaction sequence 4.
4) Oxaloacetate <=> Phosphoenolpyruvate. ATP + Oxaloacetate <=> ADP + Phosphoenolpyruvate + CO2 (R00341, EC 4.1.1.49). Catalysed by phosphoenolpyruvate carboxykinase (ATP): CLUG_03985.

Further reactions
Acetyl-CoA <=> Malonyl-CoA. ATP + Acetyl-CoA + HCO3- <=> ADP + Orthophosphate + Malonyl-CoA (R00742, EC 6.4.1.2). Catalysed by acetyl-CoA carboxylase / biotin carboxylase 1: CLUG_03660.
Succinate <=> Fumarate. Quinone + Succinate <=> Hydroquinone + Fumarate (R02164, EC 1.3.5.1). Catalysed by succinate dehydrogenase (ubiquinone) flavoprotein subunit: CLUG_00494; succinate dehydrogenase (ubiquinone) iron-sulfur subunit: CLUG_04005; succinate dehydrogenase (ubiquinone) cytochrome b560 subunit: CLUG_03097; succinate dehydrogenase (ubiquinone) membrane anchor subunit: CLUG_00636, CLUG_03577.
Fumarate <=> (S)-Malate. (S)-Malate <=> Fumarate + H2O (R01082, EC 4.2.1.2). Catalysed by fumarate hydratase, class II: CLUG_03520.
Acetoacetyl-CoA <=> Acetyl-CoA. 2 Acetyl-CoA <=> CoA + Acetoacetyl-CoA (R00238, EC 2.3.1.9). Catalysed by acetyl-CoA C-acetyltransferase: CLUG_05112.
Pyruvate <=> Oxaloacetate. ATP + Pyruvate + HCO3- <=> ADP + Orthophosphate + Oxaloacetate (R00344, EC 6.4.1.1). Catalysed by pyruvate carboxylase: CLUG_02542.
Oxaloacetate <=> (S)-Malate. (S)-Malate + NAD+ <=> Oxaloacetate + NADH + H+ (R00342, EC 1.1.1.37). Catalysed by malate dehydrogenase: CLUG_04330, CLUG_04354, CLUG_05128.
2-Oxoglutarate <=> Isocitrate. Isocitrate + NADP+ <=> 2-Oxoglutarate + CO2 + NADPH + H+ (R00267, EC 1.1.1.42). Catalysed by isocitrate dehydrogenase: CLUG_01682, CLUG_02078.
Isocitrate <=> cis-Aconitate. Isocitrate <=> cis-Aconitate + H2O (R01900, EC 4.2.1.3). Catalysed by aconitate hydratase: CLUG_01001.
cis-Aconitate <=> Citrate. Citrate <=> cis-Aconitate + H2O (R01325, EC 4.2.1.3). Catalysed by aconitate hydratase: CLUG_01001.
2-Oxoglutarate + Acetyl-CoA <=> (R)-2-Hydroxybutane-1,2,4-tricarboxylate. Acetyl-CoA + H2O + 2-Oxoglutarate <=> (R)-2-Hydroxybutane-1,2,4-tricarboxylate + CoA (R00271, EC 2.3.3.14). Catalysed by homocitrate synthase: CLUG_01219, CLUG_05100.
(R)-2-Hydroxybutane-1,2,4-tricarboxylate <=> (Z)-But-1-ene-1,2,4-tricarboxylate. (R)-2-Hydroxybutane-1,2,4-tricarboxylate <=> (Z)-But-1-ene-1,2,4-tricarboxylate + H2O (R03444, EC 4.2.1.-). Catalysed by homoaconitase: CLUG_00734.
(Z)-But-1-ene-1,2,4-tricarboxylate <=> Homoisocitrate. Homoisocitrate <=> (Z)-But-1-ene-1,2,4-tricarboxylate + H2O (R04371, EC 4.2.1.36). Catalysed by homoaconitate hydratase: CLUG_00676.
Oxaloacetate + Acetyl-CoA <=> Citrate. Citrate + CoA <=> Acetyl-CoA + H2O + Oxaloacetate (R00351, EC 2.3.3.1). Catalysed by citrate synthase: CLUG_03965.
Isocitrate <=> Oxalosuccinate. Isocitrate + NADP+ <=> Oxalosuccinate + NADPH + H+ (R01899, EC 1.1.1.42). Catalysed by isocitrate dehydrogenase: CLUG_01682, CLUG_02078.
Oxalosuccinate <=> 2-Oxoglutarate. Oxalosuccinate <=> 2-Oxoglutarate + CO2 (R00268, EC 1.1.1.42). Catalysed by isocitrate dehydrogenase: CLUG_01682, CLUG_02078.
2-Oxoglutarate <=> L-Glutamate. L-Glutamate + NADP+ + H2O <=> 2-Oxoglutarate + Ammonia + NADPH + H+ (R00248, EC 1.4.1.4). Catalysed by glutamate dehydrogenase (NADP+): CLUG_04306.
5-Oxopentanoate <=> Glutarate. 5-Oxopentanoate + NAD+ + H2O <=> Glutarate + NADH + H+ (R02401, EC 1.2.1.20). Catalysed by succinate-semialdehyde dehydrogenase / glutarate-semialdehyde dehydrogenase: CLUG_00095, CLUG_03905.
Glycine <=> L-Serine. 5,10-Methylenetetrahydrofolate + Glycine + H2O <=> Tetrahydrofolate + L-Serine (R00945, EC 2.1.2.1). Catalysed by glycine hydroxymethyltransferase: CLUG_02101, CLUG_02978.
L-Serine <=> Hydroxypyruvate. L-Serine + Glyoxylate <=> Hydroxypyruvate + Glycine (R00588, EC 2.6.1.45). Catalysed by alanine-glyoxylate transaminase / serine-glyoxylate transaminase / serine-pyruvate transaminase: CLUG_05523.
Hydroxypyruvate <=> D-Glycerate. D-Glycerate + NAD+ <=> Hydroxypyruvate + NADH + H+ (R01388, EC 1.1.1.26). Catalysed by glyoxylate reductase: CLUG_02527.
2-Phospho-D-glycerate <=> Phosphoenolpyruvate. 2-Phospho-D-glycerate <=> Phosphoenolpyruvate + H2O (R00658, EC 4.2.1.11). Catalysed by enolase 1/2/3: CLUG_03897.
Pyruvate <=> L-Alanine. L-Alanine + 2-Oxoglutarate <=> Pyruvate + L-Glutamate (R00258, EC 2.6.1.2). Catalysed by alanine transaminase: CLUG_00723.
Acetate <=> Acetyl-CoA. ATP + Acetate + CoA <=> AMP + Diphosphate + Acetyl-CoA (R00235, EC 6.2.1.1). Catalysed by acetyl-CoA synthetase: CLUG_00611, CLUG_01402.
Formate + Tetrahydrofolate <=> 10-Formyltetrahydrofolate. Tetrahydrofolate + Formate + ATP <=> ADP + Orthophosphate + 10-Formyltetrahydrofolate (R00943, EC 6.3.4.3). Catalysed by methylenetetrahydrofolate dehydrogenase (NADP+) / methenyltetrahydrofolate cyclohydrolase / formyltetrahydrofolate synthetase: CLUG_02470, CLUG_03993.
10-Formyltetrahydrofolate <=> 5,10-Methenyltetrahydrofolate. 5,10-Methenyltetrahydrofolate + H2O <=> 10-Formyltetrahydrofolate + H+ (R01655, EC 3.5.4.9). Catalysed by methylenetetrahydrofolate dehydrogenase (NADP+) / methenyltetrahydrofolate cyclohydrolase / formyltetrahydrofolate synthetase: CLUG_02470, CLUG_03993.
5,10-Methenyltetrahydrofolate <=> 5,10-Methylenetetrahydrofolate. 5,10-Methylenetetrahydrofolate + NADP+ <=> 5,10-Methenyltetrahydrofolate + NADPH (R01220, EC 1.5.1.5). Catalysed by methylenetetrahydrofolate dehydrogenase (NADP+) / methenyltetrahydrofolate cyclohydrolase / formyltetrahydrofolate synthetase: CLUG_02470, CLUG_03993.
(2R)-3-Sulfolactate <=> 3-Sulfopyruvate. (2R)-3-Sulfolactate + NAD+ <=> 3-Sulfopyruvate + NADH + H+ (R07136, EC 1.1.1.37). Catalysed by malate dehydrogenase: CLUG_04330, CLUG_04354, CLUG_05128.
L-Aspartate <=> 4-Phospho-L-aspartate. ATP + L-Aspartate <=> ADP + 4-Phospho-L-aspartate (R00480, EC 2.7.2.4). Catalysed by aspartate kinase: CLUG_04495.
4-Phospho-L-aspartate <=> L-Aspartate 4-semialdehyde. L-Aspartate 4-semialdehyde + Orthophosphate + NADP+ <=> 4-Phospho-L-aspartate + NADPH + H+ (R02291, EC 1.2.1.11). Catalysed by aspartate-semialdehyde dehydrogenase: CLUG_00137.
3-Oxopropanoate <=> Acetyl-CoA. 3-Oxopropanoate + CoA + NAD+ <=> Acetyl-CoA + CO2 + NADH + H+ (R00705, EC 1.2.1.18, 1.2.1.27). Catalysed by malonate-semialdehyde dehydrogenase (acetylating) / methylmalonate-semialdehyde dehydrogenase: CLUG_04511.
3-Oxopropanoate <=> Acetyl-CoA. 3-Oxopropanoate + CoA + NADP+ <=> Acetyl-CoA + CO2 + NADPH + H+ (R00706, EC 1.2.1.18). Catalysed by malonate-semialdehyde dehydrogenase (acetylating) / methylmalonate-semialdehyde dehydrogenase: CLUG_04511.
Glycerone <=> Glycerone phosphate. ATP + Glycerone <=> ADP + Glycerone phosphate (R01011, EC 2.7.1.29). Catalysed by triose/dihydroxyacetone kinase / FAD-AMP lyase (cyclizing): CLUG_05050.
D-Fructose 6-phosphate <=> D-Fructose 1,6-bisphosphate. ATP + D-Fructose 6-phosphate <=> ADP + D-Fructose 1,6-bisphosphate (R00756, EC 2.7.1.11). Catalysed by 6-phosphofructokinase 1: CLUG_00984, CLUG_01811.
Acetaldehyde <=> Acetate. Acetaldehyde + NAD+ + H2O <=> Acetate + NADH + H+ (R00710, EC 1.2.1.3). Catalysed by aldehyde dehydrogenase (NAD+): CLUG_02094, CLUG_03192, CLUG_04537.
Glycolate <=> Glyoxylate. Glycolate + NAD+ <=> Glyoxylate + NADH + H+ (R00717, EC 1.1.1.26). Catalysed by glyoxylate reductase: CLUG_02527.
3-Hydroxypropanoate <=> 3-Oxopropanoate. 3-Hydroxypropanoate + NAD+ <=> 3-Oxopropanoate + NADH + H+ (R01608, EC 1.1.1.59). Catalysed by 3-hydroxyisobutyrate/3-hydroxypropionate dehydrogenase: CLUG_05312.
Succinate <=> Succinyl-CoA. ITP + Succinate + CoA <=> IDP + Orthophosphate + Succinyl-CoA (R00727, EC 6.2.1.4). Catalysed by succinyl-CoA synthetase alpha subunit: CLUG_03602; succinyl-CoA synthetase beta subunit: CLUG_02473.
(S)-Malate <=> Glyoxylate. (S)-Malate + CoA <=> Acetyl-CoA + H2O + Glyoxylate (R00472, EC 2.3.3.9). Catalysed by malate synthase: CLUG_01275, CLUG_02817.
Pyruvate <=> Phosphoenolpyruvate. ATP + Pyruvate <=> ADP + Phosphoenolpyruvate (R00200, EC 2.7.1.40). Catalysed by pyruvate kinase: CLUG_00152.
Pyruvate <=> Acetyl-CoA. Pyruvate + CoA + NAD+ <=> Acetyl-CoA + CO2 + NADH + H+ (R00209, EC 1.2.1.104). Catalysed by pyruvate dehydrogenase E1 component subunit alpha: CLUG_02987; pyruvate dehydrogenase E1 component subunit beta: CLUG_02548; dihydrolipoyl dehydrogenase: CLUG_01686; pyruvate dehydrogenase E2 component (dihydrolipoyllysine-residue acetyltransferase): CLUG_02864.
Succinate semialdehyde <=> Succinate. Succinate semialdehyde + NAD+ + H2O <=> Succinate + NADH + H+ (R00713, EC 1.2.1.16). Catalysed by succinate-semialdehyde dehydrogenase / glutarate-semialdehyde dehydrogenase: CLUG_00095, CLUG_03905.
Succinate semialdehyde <=> Succinate. Succinate semialdehyde + NADP+ + H2O <=> Succinate + NADPH + H+ (R00714, EC 1.2.1.16, 1.2.1.79). Catalysed by succinate-semialdehyde dehydrogenase / glutarate-semialdehyde dehydrogenase: CLUG_00095, CLUG_03905.
L-Glutamate <=> L-Glutamine. 2 L-Glutamate + NAD+ <=> L-Glutamine + 2-Oxoglutarate + NADH + H+ (R00093, EC 1.4.1.14). Catalysed by glutamate synthase (NADH): CLUG_03565.
L-Glutamate <=> 2-Oxoglutarate. L-Glutamate + NAD+ + H2O <=> 2-Oxoglutarate + Ammonia + NADH + H+ (R00243, EC 1.4.1.2). Catalysed by glutamate dehydrogenase: CLUG_05473.
2-Oxoglutarate <=> Succinyl-CoA. 2-Oxoglutarate + CoA + NAD+ <=> Succinyl-CoA + CO2 + NADH + H+ (R08549, EC 1.2.1.105). Catalysed by 2-oxoglutarate dehydrogenase E1 component: CLUG_04220; dihydrolipoyl dehydrogenase: CLUG_01686; 2-oxoglutarate dehydrogenase E2 component (dihydrolipoamide succinyltransferase): CLUG_01495.
L-Glutamate <=> 4-Aminobutanoate. L-Glutamate <=> 4-Aminobutanoate + CO2 (R00261, EC 4.1.1.15). Catalysed by glutamate decarboxylase: CLUG_01331, CLUG_05892.
4-Aminobutanoate <=> Succinate semialdehyde. 4-Aminobutanoate + 2-Oxoglutarate <=> Succinate semialdehyde + L-Glutamate (R01648, EC 2.6.1.19). Catalysed by 4-aminobutyrate aminotransferase / (S)-3-amino-2-methylpropionate transaminase: CLUG_01091, CLUG_05140.
L-Glutamate <=> L-Glutamyl-tRNA(Glu). tRNA(Glu) + L-Glutamate + ATP <=> L-Glutamyl-tRNA(Glu) + Diphosphate + AMP (R05578, EC 6.1.1.17). Catalysed by glutamyl-tRNA synthetase: CLUG_03820, CLUG_04603.
5-Aminolevulinate <=> Porphobilinogen. 2 5-Aminolevulinate <=> Porphobilinogen + 2 H2O (R00036, EC 4.2.1.24). Catalysed by porphobilinogen synthase: CLUG_01887.
Porphobilinogen <=> Hydroxymethylbilane. 4 Porphobilinogen + H2O <=> Hydroxymethylbilane + 4 Ammonia (R00084, EC 2.5.1.61). Catalysed by hydroxymethylbilane synthase: CLUG_05121.
Hydroxymethylbilane <=> Uroporphyrinogen III. Hydroxymethylbilane <=> Uroporphyrinogen III + H2O (R03165, EC 4.2.1.75). Catalysed by uroporphyrinogen-III synthase: CLUG_00610.
Uroporphyrinogen III <=> Precorrin 2. 2 S-Adenosyl-L-methionine + Uroporphyrinogen III <=> 2 S-Adenosyl-L-homocysteine + Precorrin 2 (R03194, EC 2.1.1.107). Catalysed by uroporphyrin-III C-methyltransferase: CLUG_05537.
Precorrin 2 <=> Sirohydrochlorin. Precorrin 2 + NAD+ <=> Sirohydrochlorin + NADH + H+ (R03947, EC 1.3.1.76). Catalysed by precorrin-2 dehydrogenase / sirohydrochlorin ferrochelatase: CLUG_05268.
Isocitrate <=> Glyoxylate. Isocitrate <=> Succinate + Glyoxylate (R00479, EC 4.1.3.1). Catalysed by isocitrate/methylisocitrate lyase: CLUG_01411.
Isocitrate <=> 2-Oxoglutarate. Isocitrate + NAD+ <=> 2-Oxoglutarate + CO2 + NADH + H+ (R00709, EC 1.1.1.41). Catalysed by isocitrate dehydrogenase (NAD+): CLUG_05434, CLUG_05795.
3-Phospho-D-glycerate <=> 3-Phosphonooxypyruvate. 3-Phospho-D-glycerate + NAD+ <=> 3-Phosphonooxypyruvate + NADH + H+ (R01513, EC 1.1.1.95). Catalysed by D-3-phosphoglycerate dehydrogenase / 2-oxoglutarate reductase: CLUG_03849.
D-Ribose 5-phosphate <=> 5-Phospho-alpha-D-ribose 1-diphosphate. ATP + D-Ribose 5-phosphate <=> AMP + 5-Phospho-alpha-D-ribose 1-diphosphate (R01049, EC 2.7.6.1). Catalysed by ribose-phosphate pyrophosphokinase: CLUG_00656, CLUG_01216, CLUG_03420, CLUG_05471.
Hydrogen sulfide + O-Acetyl-L-serine <=> Acetate + L-Cysteine. O-Acetyl-L-serine + Hydrogen sulfide <=> L-Cysteine + Acetate (R00897, EC 2.5.1.47). Catalysed by cysteine synthase: CLUG_02328, CLUG_05701; O-acetylhomoserine/O-acetylserine sulfhydrylase: CLUG_00271.
L-Serine <=> 5,10-Methylenetetrahydromethanopterin. L-Serine + 5,6,7,8-Tetrahydromethanopterin <=> 5,10-Methylenetetrahydromethanopterin + Glycine + H2O (R09099, EC 2.1.2.1). Catalysed by glycine hydroxymethyltransferase: CLUG_02101, CLUG_02978.
2-Phospho-D-glycerate <=> 3-Phospho-D-glycerate (R01518, EC 5.4.2.11). Catalysed by 2,3-bisphosphoglycerate-dependent phosphoglycerate mutase: CLUG_01408, CLUG_01890; 2,3-bisphosphoglycerate-dependent phosphoglycerate mutase: CLUG_05095.
alpha-D-Glucose 6-phosphate <=> beta-D-Fructose 6-phosphate (R02740, EC 5.3.1.9). Catalysed by glucose-6-phosphate isomerase: CLUG_01139.
Phenylacetic acid <=> 2-Hydroxyphenylacetate. Phenylacetic acid + [Reduced NADPH---hemoprotein reductase] + Oxygen <=> 2-Hydroxyphenylacetate + [Oxidized NADPH---hemoprotein reductase] + H2O (R05487, EC 1.14.14.54). Catalysed by phenylacetate 2-hydroxylase: CLUG_05046.
3-Fumarylpyruvate <=> Fumarate + Pyruvate. 3-Fumarylpyruvate + H2O <=> Fumarate + Pyruvate (R01085, EC 3.7.1.5). Catalysed by acylpyruvate hydrolase: CLUG_04749.
Formate <=> CO2. Formate + NAD+ <=> H+ + CO2 + NADH (R00519, EC 1.17.1.9). Catalysed by formate dehydrogenase: CLUG_04004.
S-(Hydroxymethyl)glutathione <=> S-Formylglutathione. S-(Hydroxymethyl)glutathione + NAD+ <=> S-Formylglutathione + NADH + H+ (R06983, EC 1.1.1.284). Catalysed by S-(hydroxymethyl)glutathione dehydrogenase / alcohol dehydrogenase: CLUG_05794.
S-Formylglutathione <=> Formate. S-Formylglutathione + H2O <=> Formate + Glutathione (R00527, EC 3.1.2.12). Catalysed by S-formylglutathione hydrolase: CLUG_01523.
5-Methyltetrahydrofolate <=> 5,10-Methylenetetrahydrofolate. 5-Methyltetrahydrofolate + NADP+ <=> 5,10-Methylenetetrahydrofolate + NADPH + H+ (R01224, EC 1.5.1.53). Catalysed by methylenetetrahydrofolate reductase (NADPH): CLUG_02387, CLUG_05125.
D-Gluconic acid <=> 6-Phospho-D-gluconate. ATP + D-Gluconic acid <=> ADP + 6-Phospho-D-gluconate (R01737, EC 2.7.1.12). Catalysed by gluconokinase: CLUG_05108.
Urate <=> 5-Hydroxyisourate. Urate + Oxygen + H2O <=> 5-Hydroxyisourate + Hydrogen peroxide (R02106, EC 1.7.3.3). Catalysed by urate oxidase: CLUG_05509.
5-Hydroxyisourate <=> 5-Hydroxy-2-oxo-4-ureido-2,5-dihydro-1H-imidazole-5-carboxylate. 5-Hydroxyisourate + H2O <=> 5-Hydroxy-2-oxo-4-ureido-2,5-dihydro-1H-imidazole-5-carboxylate (R06601, EC 3.5.2.17). Catalysed by 5-hydroxyisourate hydrolase: CLUG_02414.
(S)-Allantoin <=> Allantoate. (S)-Allantoin + H2O <=> Allantoate (R02425, EC 3.5.2.5). Catalysed by allantoinase: CLUG_00886.
Allantoate <=> (S)-Ureidoglycolate + Urea. Allantoate + H2O <=> (S)-Ureidoglycolate + Urea (R02422, EC 3.5.3.4). Catalysed by allantoicase: CLUG_03400.
Ammonia <=> L-Glutamine. ATP + L-Glutamate + Ammonia <=> ADP + Orthophosphate + L-Glutamine (R00253, EC 6.3.1.2). Catalysed by glutamine synthetase: CLUG_00455.
1,3,7-Trimethyluric acid <=> 3,6,8-Trimethylallantoin. 1,3,7-Trimethyluric acid + Oxygen + 2 H2O <=> 3,6,8-Trimethylallantoin + CO2 + Hydrogen peroxide (R07981, EC 1.7.3.3). Catalysed by urate oxidase: CLUG_05509.
Acrylic acid <=> Acrylamide. Acrylic acid + Ammonia <=> Acrylamide + H2O (R05551, EC 3.5.1.4). Catalysed by amidase: CLUG_01208, CLUG_01914, CLUG_02409, CLUG_03156.
Sulfate <=> Adenylyl sulfate. ADP + Sulfate <=> Orthophosphate + Adenylyl sulfate (R00530, EC 2.7.7.5). Catalysed by sulfate adenylyltransferase (ADP) / ATP adenylyltransferase: CLUG_04963.
3'-Phosphoadenylyl sulfate <=> Adenylyl sulfate. 3'-Phosphoadenylyl sulfate + H2O <=> Adenylyl sulfate + Orthophosphate (R00508, EC 3.1.3.7). Catalysed by 3'(2'), 5'-bisphosphate nucleotidase: CLUG_04654.
O-Succinyl-L-homoserine + Hydrogen sulfide <=> L-Homocysteine + Succinate (R01288, EC 2.5.1.48). Catalysed by cystathionine gamma-synthase: CLUG_04489.
Thiosulfate <=> Sulfite. Thiosulfate + Cyanide ion <=> Sulfite + Thiocyanate (R01931, EC 2.8.1.1). Catalysed by thiosulfate/3-mercaptopyruvate sulfurtransferase: CLUG_02937.
D-Glucose 1-phosphate <=> UDP-glucose. UTP + D-Glucose 1-phosphate <=> Diphosphate + UDP-glucose (R00289, EC 2.7.7.9). Catalysed by UTP--glucose-1-phosphate uridylyltransferase: CLUG_03162.
O-Phospho-L-serine <=> L-Serine. O-Phospho-L-serine + H2O <=> L-Serine + Orthophosphate (R00582, EC 3.1.3.3). Catalysed by phosphoserine phosphatase: CLUG_04531.
Ethanol <=> Acetaldehyde. Ethanol + NADP+ <=> Acetaldehyde + NADPH + H+ (R00746, EC 1.1.1.2). Catalysed by alcohol dehydrogenase (NADP+): CLUG_03198, CLUG_03199, CLUG_03797, CLUG_05090.
Ethanol <=> Acetaldehyde. Ethanol + NAD+ <=> Acetaldehyde + NADH + H+ (R00754, EC 1.1.1.1). Catalysed by S-(hydroxymethyl)glutathione dehydrogenase / alcohol dehydrogenase: CLUG_05794; alcohol dehydrogenase, propanol-preferring: CLUG_00171, CLUG_00223, CLUG_01827, CLUG_05099.
D-Fructose 1-phosphate <=> Glycerone phosphate. D-Fructose 1-phosphate <=> Glycerone phosphate + D-Glyceraldehyde (R02568, EC 4.1.2.13). Catalysed by fructose-bisphosphate aldolase, class II: CLUG_02126.
alpha-D-Glucose <=> beta-D-Glucose (R01602, EC 5.1.3.3). Catalysed by aldose 1-epimerase: CLUG_02292.
beta-D-Glucose <=> beta-D-Glucose 6-phosphate. ATP + beta-D-Glucose <=> ADP + beta-D-Glucose 6-phosphate (R01600, EC 2.7.1.1). Catalysed by hexokinase: CLUG_02103, CLUG_02911, CLUG_05574.
alpha-D-Glucose <=> alpha-D-Glucose 6-phosphate. ATP + alpha-D-Glucose <=> ADP + alpha-D-Glucose 6-phosphate (R01786, EC 2.7.1.1). Catalysed by hexokinase: CLUG_02103, CLUG_02911, CLUG_05574.
D-Glucose 1-phosphate <=> alpha-D-Glucose 6-phosphate (R00959, EC 5.4.2.2). Catalysed by phosphoglucomutase: CLUG_00214, CLUG_00423.
Pyridoxine <=> Pyridoxal. Pyridoxine + NADP+ <=> Pyridoxal + NADPH + H+ (R01708, EC 1.1.1.65). Catalysed by pyridoxine 4-dehydrogenase: CLUG_02968.
Pyridoxamine <=> Pyridoxal. Pyridoxamine + H2O + Oxygen <=> Pyridoxal + Ammonia + Hydrogen peroxide (R01710, EC 1.4.3.5). Catalysed by pyridoxamine 5'-phosphate oxidase: CLUG_01097, CLUG_02354.
Pyridoxine <=> Pyridoxal. Pyridoxine + Oxygen <=> Pyridoxal + Hydrogen peroxide (R01711, EC 1.4.3.5). Catalysed by pyridoxamine 5'-phosphate oxidase: CLUG_01097, CLUG_02354.
L-Homoserine <=> O-Phospho-L-homoserine. ATP + L-Homoserine <=> ADP + O-Phospho-L-homoserine (R01771, EC 2.7.1.39). Catalysed by homoserine kinase: CLUG_04933.
O-Phospho-L-homoserine <=> L-Threonine. O-Phospho-L-homoserine + H2O <=> L-Threonine + Orthophosphate (R01466, EC 4.2.3.1). Catalysed by threonine synthase: CLUG_03293.
L-Threonine <=> Glycine. L-Threonine <=> Glycine + Acetaldehyde (R00751, EC 4.1.2.48). Catalysed by threonine aldolase: CLUG_04971, CLUG_05280.
L-Homoserine <=> L-Aspartate 4-semialdehyde. L-Homoserine + NAD+ <=> L-Aspartate 4-semialdehyde + NADH + H+ (R01773, EC 1.1.1.3). Catalysed by homoserine dehydrogenase: CLUG_01603.
L-Homoserine <=> L-Aspartate 4-semialdehyde. L-Homoserine + NADP+ <=> L-Aspartate 4-semialdehyde + NADPH + H+ (R01775, EC 1.1.1.3). Catalysed by homoserine dehydrogenase: CLUG_01603.
L-Homoserine <=> O-Succinyl-L-homoserine. Succinyl-CoA + L-Homoserine <=> CoA + O-Succinyl-L-homoserine (R01777, EC 2.3.1.46). Catalysed by homoserine O-acetyltransferase/O-succinyltransferase: CLUG_04025.
L-Rhamnofuranose <=> L-Rhamnono-1,4-lactone. L-Rhamnofuranose + NAD+ <=> L-Rhamnono-1,4-lactone + NADH + H+ (R03942, EC 1.1.1.173). Catalysed by L-rhamnose 1-dehydrogenase: CLUG_02926.
L-Rhamnono-1,4-lactone <=> L-Rhamnonate. L-Rhamnono-1,4-lactone + H2O <=> L-Rhamnonate (R03772, EC 3.1.1.65). Catalysed by L-rhamnono-1,4-lactonase: CLUG_02927.
L-Rhamnonate <=> 2-Dehydro-3-deoxy-L-rhamnonate. L-Rhamnonate <=> 2-Dehydro-3-deoxy-L-rhamnonate + H2O (R03774, EC 4.2.1.90). Catalysed by L-rhamnonate dehydratase: CLUG_02921.
2-Dehydro-3-deoxy-L-rhamnonate <=> (S)-Lactaldehyde. 2-Dehydro-3-deoxy-L-rhamnonate <=> (S)-Lactaldehyde + Pyruvate (R02261, EC 4.1.2.53). Catalysed by 2-keto-3-deoxy-L-rhamnonate aldolase: CLUG_02928.
6-Hydroxyhexanoic acid <=> Adipate semialdehyde. 6-Hydroxyhexanoic acid + NADP+ <=> Adipate semialdehyde + NADPH + H+ (R05231, EC 1.1.1.2). Catalysed by alcohol dehydrogenase (NADP+): CLUG_03198, CLUG_03199, CLUG_03797, CLUG_05090.
O-Phospho-L-serine <=> 3-Phosphonooxypyruvate. O-Phospho-L-serine + 2-Oxoglutarate <=> 3-Phosphonooxypyruvate + L-Glutamate (R04173, EC 2.6.1.52). Catalysed by phosphoserine aminotransferase: CLUG_04551.
Chloroacetaldehyde <=> Chloroacetic acid. Chloroacetaldehyde + NAD+ + H2O <=> Chloroacetic acid + NADH + H+ (R05286, EC 1.2.1.3). Catalysed by aldehyde dehydrogenase (NAD+): CLUG_02094, CLUG_03192, CLUG_04537.
trans-3-Chloro-2-propene-1-ol <=> trans-3-Chloroallyl aldehyde. trans-3-Chloro-2-propene-1-ol + NAD+ <=> trans-3-Chloroallyl aldehyde + NADH + H+ (R05233, EC 1.1.1.1). Catalysed by S-(hydroxymethyl)glutathione dehydrogenase / alcohol dehydrogenase: CLUG_05794; alcohol dehydrogenase, propanol-preferring: CLUG_00171, CLUG_00223, CLUG_01827, CLUG_05099.
trans-3-Chloroallyl aldehyde <=> trans-3-Chloroacrylic acid. trans-3-Chloroallyl aldehyde + H2O <=> trans-3-Chloroacrylic acid + 2 H+ (R05237, EC 1.2.1.3). Catalysed by aldehyde dehydrogenase (NAD+): CLUG_02094, CLUG_03192, CLUG_04537.
cis-3-Chloro-2-propene-1-ol <=> cis-3-Chloroallyl aldehyde. cis-3-Chloro-2-propene-1-ol + NAD+ <=> cis-3-Chloroallyl aldehyde + NADH + H+ (R05234, EC 1.1.1.1). Catalysed by S-(hydroxymethyl)glutathione dehydrogenase / alcohol dehydrogenase: CLUG_05794; alcohol dehydrogenase, propanol-preferring: CLUG_00171, CLUG_00223, CLUG_01827, CLUG_05099.
cis-3-Chloroallyl aldehyde <=> cis-3-Chloroacrylic acid. cis-3-Chloroallyl aldehyde + H2O <=> cis-3-Chloroacrylic acid + 2 H+ (R05238, EC 1.2.1.3). Catalysed by aldehyde dehydrogenase (NAD+): CLUG_02094, CLUG_03192, CLUG_04537.
Urea-1-carboxylate <=> CO2. Urea-1-carboxylate + H2O <=> 2 CO2 + 2 Ammonia (R00005, EC 3.5.1.54). Catalysed by urea carboxylase / allophanate hydrolase: CLUG_00442.
1-Hydroxymethylnaphthalene <=> 1-Naphthaldehyde. 1-Hydroxymethylnaphthalene + NAD+ <=> 1-Naphthaldehyde + NADH + H+ (R06917, EC 1.1.1.1). Catalysed by S-(hydroxymethyl)glutathione dehydrogenase / alcohol dehydrogenase: CLUG_05794; alcohol dehydrogenase, propanol-preferring: CLUG_00171, CLUG_00223, CLUG_01827, CLUG_05099.
(2-Naphthyl)methanol <=> 2-Naphthaldehyde. (2-Naphthyl)methanol + NAD+ <=> 2-Naphthaldehyde + NADH + H+ (R06927, EC 1.1.1.1). Catalysed by S-(hydroxymethyl)glutathione dehydrogenase / alcohol dehydrogenase: CLUG_05794; alcohol dehydrogenase, propanol-preferring: CLUG_00171, CLUG_00223, CLUG_01827, CLUG_05099.
2-Phenylacetamide <=> Phenylacetic acid. 2-Phenylacetamide + H2O <=> Phenylacetic acid + Ammonia (R02540, EC 3.5.1.4). Catalysed by amidase: CLUG_01208, CLUG_01914, CLUG_02409, CLUG_03156.
Phenylacetonitrile <=> Phenylacetic acid. Phenylacetonitrile + 2 H2O <=> Phenylacetic acid + Ammonia (R07855, EC 3.5.5.1). Catalysed by nitrilase: CLUG_04100.
Benzonitrile <=> Benzoate. Benzonitrile + 2 H2O <=> Benzoate + Ammonia (R05591, EC 3.5.5.1). Catalysed by nitrilase: CLUG_04100.
Benzamide <=> Benzoate. Benzamide + H2O <=> Benzoate + Ammonia (R05590, EC 3.5.1.4). Catalysed by amidase: CLUG_01208, CLUG_01914, CLUG_02409, CLUG_03156.
(R)-Lactate <=> Methylglyoxal. (R)-Lactate <=> Methylglyoxal + H2O (R09796, EC 4.2.1.130). Catalysed by D-lactate dehydratase: CLUG_02395.
L-Rhamnose <=> L-Rhamnono-1,4-lactone. L-Rhamnose + NADP+ <=> L-Rhamnono-1,4-lactone + NADPH + H+ (R10788, EC 1.1.1.377, 1.1.1.378). Catalysed by L-rhamnose 1-dehydrogenase: CLUG_02926.
L-Rhamnose <=> L-Rhamnono-1,4-lactone. L-Rhamnose + NAD+ <=> L-Rhamnono-1,4-lactone + NADH + H+ (R10995, EC 1.1.1.378). Catalysed by L-rhamnose 1-dehydrogenase: CLUG_02926.

This pathway is Microbial metabolism in diverse environments - Clavispora lusitaniae ATCC 42720.
KEGG pathway clu01120
Class: Pathway map

Modules complete in this genome
Pentose phosphate pathway (Pentose phosphate cycle) (M00004)
Pentose phosphate pathway, oxidative phase, glucose-6P => ribulose-5P (M00006)
Pentose phosphate pathway, non-oxidative phase, fructose-6P => ribose-5P (M00007)
